One subsystem of 747.973 (emmamglass/Bacterial_Pathogens_GENRE_Database), a genome-scale metabolic model of Pasteurella multocida: 25 reactions and 35 genes.
The model file names no subsystems; reactions are grouped by the subsystem or pathway that their identifiers have in BiGG, VMH, KEGG or MetaCyc, so a group may be only a fragment of its pathway.
The model names genes by KEGG entries, such as dca:Desca_0775. These are probably homologs, not this organism's own genes.

1. DIHYDLIPACETRANS-RXN, EC 2.3.1.12
   Dihydrolipoamide + Acetyl-CoA ⇌ S-Acetyldihydrolipoamide + CoA  (cytosol)
   Genes: pdag:4362423_00572 or dca:Desca_0775

2. 2-(alpha-Hydroxyethyl)thiamine diphosphate:lipoamide, EC 1.2.4.1
   Lipoamide + 2-Hydroxyethyl-ThPP ⇌ TPP + S-Acetyldihydrolipoamide  (cytosol)
   Genes: pdag:4362423_00571

3. pyruvate dehydrogenase E1 component alpha subunit, EC 1.2.4.1, 2.2.1.6, 4.1.1.1
   Pyruvate + TPP + H+ → CO2 + 2-Hydroxyethyl-ThPP  (cytosol)
   Genes: pdag:4362423_01063 or pdag:4362423_01663 or pdag:4362423_00571 or pdag:4362423_01064 or pdag:4362423_01664

4. Phosphoglucomutase, EC 5.4.2.2, 5.4.2.5
   Glucose-1-phosphate ⇌ D-glucose-6-phosphate  (cytosol)
   Genes: salx:SALLE_v1c03860

5. Glucose-6-Phosphate Isomerase, EC 5.1.3.15, 5.3.1.9
   D-glucose-6-phosphate ⇌ beta-D-Glucose 6-phosphate  (cytosol)
   Genes: pdag:4362423_00879 or pdag:4362423_00692 or stek:AXG53_18125 or pdag:4362423_00734

6. Glucose-6-Phosphate Isomerase, EC 5.3.1.9
   beta-D-Glucose 6-phosphate ⇌ D-fructose-6-phosphate  (cytosol)
   Genes: pdag:4362423_00879

7. Glucokinase, EC 2.7.1.1, 2.7.1.2
   beta-D-Glucose + ATP ⇌ ADP + H+ + beta-D-Glucose 6-phosphate  (cytosol)
   Genes: csq:CSCA_3244 or myl:C3E77_01360 or masy:DPH57_25640 or bmur:ABE28_002845

8. ATP:oxaloacetate carboxy-lyase (transphosphorylating), EC 4.1.1.49
   ATP + Oxaloacetate ⇌ ADP + CO2 + Phosphoenolpyruvate  (cytosol)
   Genes: pdag:4362423_01724

9. ATP:pyruvate 2-O-phosphotransferase, EC 2.7.1.40
   ADP + Phosphoenolpyruvate + H+ ⇌ ATP + Pyruvate  (cytosol)
   Genes: pdag:4362423_00790

10. 14-3-2-protein, EC 4.2.1.11
   2-Phospho-D-glycerate ⇌ H2O + Phosphoenolpyruvate  (cytosol)
   Genes: pdag:4362423_02061

11. ATP:alpha-D-glucose 6-phosphotransferase, EC 2.7.1.1, 2.7.1.2
   ATP + ALPHA-D-GLUCOSE ⇌ ADP + H+ + 6-O-phosphonato-alpha-D-glucopyranose  (cytosol)
   Genes: csq:CSCA_3244 or myl:C3E77_01360 or masy:DPH57_25640 or bmur:ABE28_002845

12. RXN-6182, EC 5.3.1.9
   6-O-phosphonato-alpha-D-glucopyranose ⇌ 6-O-phosphonato-beta-D-fructofuranose  (cytosol)
   Genes: pdag:4362423_00879

13. 6-phosphofructokinase, EC 2.7.1.11
   ATP + 6-O-phosphonato-beta-D-fructofuranose ⇌ ADP + H+ + 1,6-di-O-phosphonato-beta-D-fructofuranose  (cytosol)
   Genes: pdag:4362423_00363

14. 1,6-Diphosphofructose aldolase, EC 4.1.2.13
   1,6-di-O-phosphonato-beta-D-fructofuranose ⇌ Glycerone-phosphate + Glyceraldehyde3-phosphate  (cytosol)
   Genes: pdag:4362423_02014 or dov:DSCO28_33870 or pdag:4362423_01916

15. Triosephosphate Isomerase, EC 5.3.1.1
   Glyceraldehyde3-phosphate ⇌ Glycerone-phosphate  (cytosol)
   Genes: pdag:4362423_01584

16. 3-phosphoglyceraldehyde dehydrogenase, EC 1.2.1.12, 1.2.1.59
   NAD + Phosphate + Glyceraldehyde3-phosphate ⇌ NADH + H+ + 1,3-Bisphospho-D-glycerate  (cytosol)
   Genes: pdag:4362423_01274

17. 3-PGK, EC 2.7.2.3
   ATP + 3-Phosphoglycerate ⇌ 1,3-Bisphospho-D-glycerate + ADP  (cytosol)
   Genes: pdag:4362423_02012 or dsd:GD606_04755

18. D-fructose 1,6-diphosphatase, EC 3.1.3.11
   H2O + 1,6-di-O-phosphonato-beta-D-fructofuranose ⇌ Phosphate + 6-O-phosphonato-beta-D-fructofuranose  (cytosol)
   Genes: pdag:4362423_01282 or pdag:4362423_01796

19. Protein-N(pai)-phosphohistidine:sugar N(pai)-phosphotransferase, EC 2.7.1.69
   Protein N-pros-phosphohistidine + ALPHA-D-GLUCOSE ⇌ Protein histidine + 6-O-phosphonato-alpha-D-glucopyranose  (cytosol)
   Genes: pdag:4362423_01646 or pdag:4362423_00570

20. Protein-N(pai)-phosphohistidine:sugar N(pai)-phosphotransferase, EC 2.7.1.69
   Salicin + Protein N-pros-phosphohistidine ⇌ Salicin-6P + Protein histidine  (cytosol)
   Genes: pdag:4362423_00570

21. Protein-N(pai)-phosphohistidine:sugar N(pai)-phosphotransferase, EC 2.7.1.69
   Ursin + Protein N-pros-phosphohistidine ⇌ Arbutin-6P + Protein histidine  (cytosol)
   Genes: pdag:4362423_00570

22. Enzyme N6-(Dihydrolipoyl)Lysine:Nad+ Oxidoreductase; Dihydrolipoyl Dehydrogenase, EC 1.8.1.4
   Dihydrolipoamide-E + NAD ⇌ Enzyme N6-(lipoyl)lysine + NADH + H+  (cytosol)
   Genes: pdag:4362423_00573

23. 2-Phospho-D-glycerate 2,3-phosphomutase, EC 5.4.2.1, 5.4.2.11, 5.4.2.12
   3-Phosphoglycerate ⇌ 2-Phospho-D-glycerate  (cytosol)
   Genes: pdag:4362423_01830

24. ALCOHOL-DEHYDROG-RXN, EC 1.1.1.1, 1.1.1.71
   Ethanol + NAD ⇌ NADH + H+ + Acetaldehyde  (cytosol)
   Genes: pdag:4362423_01775

25. Aldose 1-epimerase, EC 5.1.3.3
   D-Glucose ⇌ beta-D-Glucose  (cytosol)
   Genes: pdag:4362423_01214

Subsystem: Glycolysis / Gluconeogenesis